Cardiolipin Biosynthesis CL(a-13:0/a-15:0/a-21:0/i-17:0)[rac] (SMP0412119)

Organism: Mus musculus
Category: Metabolite Pathway / Metabolic

Summary
Cardiolipin (CL) is an important component of the inner mitochondrial membrane where it constitutes about 20% of the total lipid composition. It is essential for the optimal function of numerous enzymes that are involved in mitochondrial energy metabolism (Wikipedia). Cardiolipin biosynthesis occurs mainly in the mitochondria, but there also exists an alternative synthesis route for CDP-diacylglycerol that takes place in the endoplasmic reticulum. This second route may supplement this pathway. All membrane-localized enzymes are coloured dark green in the image. First, dihydroxyacetone phosphate (or glycerone phosphate) from glycolysis is used by the cytosolic enzyme glycerol-3-phosphate dehydrogenase [NAD(+)] to synthesize sn-glycerol 3-phosphate. Second, the mitochondrial outer membrane enzyme glycerol-3-phosphate acyltransferase esterifies an acyl-group to the sn-1 position of sn-glycerol 3-phosphate to form 1-acyl-sn-glycerol 3-phosphate (lysophosphatidic acid or LPA). Third, the enzyme 1-acyl-sn-glycerol-3-phosphate acyltransferase converts LPA into phosphatidic acid (PA or 1,2-diacyl-sn-glycerol 3-phosphate) by esterifying an acyl-group to the sn-2 position of the glycerol backbone. PA is then transferred to the inner mitochondrial membrane to continue cardiolipin synthesis. Fourth, magnesium-dependent phosphatidate cytidylyltransferase catalyzes the conversion of PA into CDP-diacylglycerol. Fifth, CDP-diacylglycerol--glycerol-3-phosphate 3-phosphatidyltransferase synthesizes phosphatidylglycerophosphate (PGP). Sixth, phosphatidylglycerophosphatase and protein-tyrosine phosphatase dephosphorylates PGP to form phosphatidylglycerol (PG). Last, cardiolipin synthase catalyzes the synthesis of cardiolipin by transferring a phosphatidyl group from a second CDP-diacylglycerol to PG. It requires a divalent metal cation cofactor.

References
PMID 3027100, PMID 3755721, PMID 3015943, PMID 1721057, PMID 16682971, PMID 16141072